One subsystem of gapfilled_cpd11463_c0 (C-CoMP-STC/GEM-mit1002), a genome-scale metabolic model of an organism or community that the file does not name: 74 reactions and 88 genes.
The model file names no subsystems; reactions are grouped by the subsystem or pathway that their identifiers have in BiGG, VMH, KEGG or MetaCyc, so a group may be only a fragment of its pathway.

reaction | equation | compartment | EC | gene rule | PMID
Transport of dicarboxylates, extracellular | H+ [extracellular] + Fumarate [extracellular] <=> H+ [cytosol] + Fumarate [cytosol] | several | 2.A.56.-.- | 2342 | -
hydrogenase (ubiquinone-8: 2 protons) (periplasm) | 2 H+ [cytosol] + H2 [cytosol] + Ubiquinone-8 [cytosol] => 2 H+ [extracellular] + Ubiquinol-8 [cytosol] | several | 1.18.99.1 | 3728 or 3503 | -
Transport of succinate, extracellular | Succinate [extracellular] + H+ [extracellular] <=> Succinate [cytosol] + H+ [cytosol] | several | 2.A.56.-.- | 2342 | -
Lead (Pb+2) ABC transporter | H2O [cytosol] + ATP [cytosol] + Pb [cytosol] => ADP [cytosol] + Phosphate [cytosol] + H+ [cytosol] + Pb [extracellular] | several | - | 275 or 318 | -
phosphate ABC transporter permease protein | PPi [cytosol] + H+ [cytosol] => PPi [extracellular] + H+ [extracellular] | several | - | 856 | -
Na+/Proline-L symporter | L-Proline [extracellular] + Na+ [extracellular] <=> L-Proline [cytosol] + Na+ [cytosol] | several | - | 1236 or 1805 | -
Cadmium-translocating P-type ATPase | H2O [cytosol] + ATP [cytosol] + Cd2+ [cytosol] => ADP [cytosol] + Phosphate [cytosol] + H+ [cytosol] + Cd2+ [extracellular] | several | 3.6.3.3, 3.6.3.46, 3.A.3.-.- | 275 or 318 | -
cadminum transport out via antiport | H+ [extracellular] + K+ [extracellular] + Cd2+ [cytosol] <=> H+ [cytosol] + K+ [cytosol] + Cd2+ [extracellular] | several | - | 1975 or 290 or 3714 or 1974 | -
Cob(1)alamin transport via ABC system (periplasm) | H2O [cytosol] + ATP [cytosol] + Cbl [extracellular] => ADP [cytosol] + Phosphate [cytosol] + H+ [cytosol] + Cbl [cytosol] | several | 3.6.3.33 | 3039 or 1341 | -
INSt2r | H+ [extracellular] + Inosine [extracellular] <=> H+ [cytosol] + Inosine [cytosol] | several | - | 1195 | -
Na+/glutamate symport | L-Glutamate [extracellular] + Na+ [extracellular] <=> L-Glutamate [cytosol] + Na+ [cytosol] | several | - | 1479 | -
GLUt2 | L-Glutamate [extracellular] + H+ [extracellular] <=> L-Glutamate [cytosol] + H+ [cytosol] | several | - | 1479 or 1634 | -
Transport of cytidine, extracellular | H+ [extracellular] + Cytidine [extracellular] <=> H+ [cytosol] + Cytidine [cytosol] | several | - | 1195 | -
calcium transport in/out via proton antiporter | Ca2+ [cytosol] + H+ [extracellular] <=> Ca2+ [extracellular] + H+ [cytosol] | several | 2.A.19.-.- | 1329 or 813 | -
NAD(P) transhydrogenase (periplasm) | NADH [cytosol] + NADP [cytosol] + 2 H+ [extracellular] <=> NAD [cytosol] + NADPH [cytosol] + 2 H+ [cytosol] | several | 1.6.1.1 | 3260 or 3788 or 3786 or 3787 | -
Transport of thymidine, extracellular | H+ [extracellular] + Thymidine [extracellular] <=> H+ [cytosol] + Thymidine [cytosol] | several | - | 1195 | -
transport of (r)-3-hydroxybutanoate [extraorganism-cytosol](passive) | (R)-3-Hydroxybutanoate [extracellular] <=> (R)-3-Hydroxybutanoate [cytosol] | several | - | 1398 | -
Ammonia transport via diffusion | NH3 [extracellular] <=> NH3 [cytosol] | several | - | 400 or 1749 | -
nickel transport via ABC system | H2O [cytosol] + ATP [cytosol] + Ni2+ [extracellular] => ADP [cytosol] + Phosphate [cytosol] + H+ [cytosol] + Ni2+ [cytosol] | several | 3.6.3.24, 7.2.2.i | 2834 or 2836 | -
potassium irreversible transport via proton symporter | H+ [extracellular] + K+ [extracellular] <=> H+ [cytosol] + K+ [cytosol] | several | 2.A.37.-.- | 16 or 15 | -
phosphate-transporting ATPase | H2O [cytosol] + ATP [cytosol] + Phosphate [extracellular] => ADP [cytosol] + 2 Phosphate [cytosol] + H+ [cytosol] | several | 3.6.3.27, 3.A.1.7.-, 7.3.2.1 | 732 or 852 or 854 or 1729 or 853 | -
cytochrome oxidase bo3 (ubiquinol-8: 2.5 protons) | 0.5 O2 [cytosol] + 2.5 H+ [cytosol] + Ubiquinol-8 [cytosol] => H2O [cytosol] + 2.5 H+ [extracellular] + Ubiquinone-8 [cytosol] | several | - | 1865 or 3805 or 3808 or (794 and 795) or 3806 or 3807 or ((3727 or 3504) and (3728 or 3503)) | -
Transport of deoxyadenosine, extracellular | H+ [extracellular] + Deoxyadenosine [extracellular] <=> H+ [cytosol] + Deoxyadenosine [cytosol] | several | - | 1195 | -
Uridine permease | H+ [extracellular] + Uridine [extracellular] <=> H+ [cytosol] + Uridine [cytosol] | several | - | 1195 | -
Hexadecanoate transport via proton symport | H+ [extracellular] + Palmitate [extracellular] <=> H+ [cytosol] + Palmitate [cytosol] | several | - | 3769 | -
Transport of deoxycytidine, extracellular | H+ [extracellular] + Deoxycytidine [extracellular] <=> H+ [cytosol] + Deoxycytidine [cytosol] | several | - | 3387 | -
L-carnitine outward transport (H+ antiport) | H+ [extracellular] + Carnitine [extracellular] <=> H+ [cytosol] + Carnitine [cytosol] | several | - | 73 | -
D-xylose transport in via proton symport | H+ [extracellular] + Xylose [extracellular] <=> H+ [cytosol] + Xylose [cytosol] | several | - | 3723 | -
Aspartate-H+ symport | L-Aspartate [extracellular] + H+ [extracellular] <=> L-Aspartate [cytosol] + H+ [cytosol] | several | - | 1479 or 1634 | -
L-alanine transport in via proton symport | L-Alanine [extracellular] + H+ [extracellular] <=> L-Alanine [cytosol] + H+ [cytosol] | several | - | 1441 | -
Alanine-Sodium symporter | L-Alanine [extracellular] + Na+ [extracellular] <=> L-Alanine [cytosol] + Na+ [cytosol] | several | - | 1441 | -
Xanthine ion-coupled transport | H+ [extracellular] + XAN [extracellular] <=> H+ [cytosol] + XAN [cytosol] | several | 2.A.40.-.- | 1524 | -
allantoin transport in via proton symport | H+ [extracellular] + Allantoin [extracellular] <=> H+ [cytosol] + Allantoin [cytosol] | several | - | 3348 | -
Heme transport via ABC system | H2O [cytosol] + ATP [cytosol] + Heme [extracellular] => ADP [cytosol] + Phosphate [cytosol] + Heme [cytosol] + H+ [cytosol] | several | - | 939 or 937 or 938 or 936 | -
D-alanine transport via proton symport | H+ [extracellular] + D-Alanine [extracellular] <=> H+ [cytosol] + D-Alanine [cytosol] | several | 2.A.3.1.- | 1441 | -
D-galactose transport in via proton symport | H+ [extracellular] + Galactose [extracellular] <=> H+ [cytosol] + Galactose [cytosol] | several | - | 3049 | -
cytosine transport in via proton symport | H+ [extracellular] + Cytosine [extracellular] <=> H+ [cytosol] + Cytosine [cytosol] | several | - | 3348 | -
glycine transport in via sodium symport (periplasm) | Glycine [extracellular] + Na+ [extracellular] <=> Glycine [cytosol] + Na+ [cytosol] | several | - | 2309 | -
Thiamine transporter | H+ [extracellular] + Thiamin [extracellular] <=> H+ [cytosol] + Thiamin [cytosol] | several | - | 3348 | -
acetoacetate transport via proton symport | H+ [extracellular] + Acetoacetate [extracellular] <=> H+ [cytosol] + Acetoacetate [cytosol] | several | - | 2470 | -
Butyrate transport via proton symport, reversible | H+ [extracellular] + Butyrate [extracellular] <=> H+ [cytosol] + Butyrate [cytosol] | several | - | 2470 | -
L-lactate reversible transport via proton symport | H+ [extracellular] + L-Lactate [extracellular] <=> H+ [cytosol] + L-Lactate [cytosol] | several | - | 2583 | -
Inorganic phosphate transporter | Phosphate [cytosol] + H+ [cytosol] => Phosphate [extracellular] + H+ [extracellular] | several | 2.A.20.-.- | 856 | -
ZN2t4 | Zn2+ [cytosol] + H+ [extracellular] + K+ [extracellular] <=> Zn2+ [extracellular] + H+ [cytosol] + K+ [cytosol] | several | - | 1975 or 290 or 3714 or 1974 | -
sulfate-transporting ATPase | H2O [cytosol] + ATP [cytosol] + Sulfate [extracellular] => ADP [cytosol] + Phosphate [cytosol] + Sulfate [cytosol] + H+ [cytosol] | several | 3.6.3.25 | 1842 | -
sulfate transport in via proton symport | Sulfate [extracellular] + H+ [extracellular] <=> Sulfate [cytosol] + H+ [cytosol] | several | 2.A.53.-.- | 678 | -
Proton sodium antiport | H+ [cytosol] + Na+ [extracellular] <=> H+ [extracellular] + Na+ [cytosol] | several | - | 3048 or 2494 or ((72 or 3718 or 1947) and 522) or 522 or 504 or 1329 or 813 or 379 | -
Nitrate reductase (Menaquinol-8) (periplasm) | 2 H+ [cytosol] + Nitrate [cytosol] + Menaquinol 8 [cytosol] <=> H2O [cytosol] + 2 H+ [extracellular] + Nitrite [cytosol] + Menaquinone 8 [cytosol] | several | - | 681 or 679 | -
Nitrate reductase cytochrome-c type (2 protons translocated) | 3 H+ [extracellular] + Nitrate [cytosol] + Cytochrome-C-red [cytosol] <=> H2O [cytosol] + Nitrite [cytosol] + Cytochrome-C-ox [cytosol] | several | - | 680 or 681 or 679 | -
Glycine betaine transport via proton symport, reversible | H+ [extracellular] + BET [extracellular] <=> H+ [cytosol] + BET [cytosol] | several | 2.A.1.6.- | 73 | -
Tetradecanoate transport via proton symport | H+ [extracellular] + Myristic acid [extracellular] <=> H+ [cytosol] + Myristic acid [cytosol] | several | - | 3769 | -
manganese transport in via proton symport | Mn2+ [extracellular] + H+ [extracellular] => Mn2+ [cytosol] + H+ [cytosol] | several | 2.A.55.-.- | 3070 | -
Guanosine ion-coupled transport | H+ [extracellular] + Guanosine [extracellular] <=> H+ [cytosol] + Guanosine [cytosol] | several | - | 1195 | -
Nitrate reductase (Ubiquinol-8) (periplasm) | 2 H+ [cytosol] + Nitrate [cytosol] + Ubiquinol-8 [cytosol] => H2O [cytosol] + 2 H+ [extracellular] + Nitrite [cytosol] + Ubiquinone-8 [cytosol] | several | 1.7.99.4 | 681 | -
Mercury (Hg+2) ABC transporter (periplasm) | H2O [cytosol] + ATP [cytosol] + Hg2+ [cytosol] => ADP [cytosol] + Phosphate [cytosol] + H+ [cytosol] + Hg2+ [extracellular] | several | - | 275 or 318 | -
D-glucose transport via PEP:Pyr PTS | D-Glucose [extracellular] + Phosphoenolpyruvate [cytosol] <=> Pyruvate [cytosol] + D-glucose-6-phosphate [cytosol] | several | - | 803 | -
phosphate transport in/out via three Na+ symporter | Phosphate [extracellular] + 3 Na+ [extracellular] <=> Phosphate [cytosol] + 3 Na+ [cytosol] | several | 2.A.58.-.- | 3406 or 3165 | -
cytochrome oxidase bd (menaquinol-8: 2 protons) (periplasm) | 0.5 O2 [cytosol] + 2 H+ [cytosol] + Menaquinol 8 [cytosol] => H2O [cytosol] + 2 H+ [extracellular] + Menaquinone 8 [cytosol] | several | - | 3728 or 3503 or 795 or 3808 or 3806 or 794 or 3727 or 3504 or 1865 or 3805 or 3807 | -
cytochrome-c oxidase (H+/e- = 2) | 0.5 O2 [cytosol] + 6 H+ [cytosol] + 2 Cytochrome c2+ [cytosol] => H2O [cytosol] + 4 H+ [extracellular] + 2 Cytochrome c3+ [cytosol] | several | 1.9.3.1 | (4028 or 3913) and (4027 or 3914) and (3911 or 4028) | -
Vitamin ABC transport | H2O [cytosol] + ATP [cytosol] + Vitamin B12 [extracellular] => ADP [cytosol] + Phosphate [cytosol] + H+ [cytosol] + Vitamin B12 [cytosol] | several | - | 3039 or 1341 | -
choline transport via proton symport (periplasm) | H+ [extracellular] + Choline [extracellular] <=> H+ [cytosol] + Choline [cytosol] | several | - | 73 or 3219 | -
Uracil permease | H+ [extracellular] + Uracil [extracellular] <=> H+ [cytosol] + Uracil [cytosol] | several | 2.A.40.-.- | 3348 | -
Octadecanoate transport via proton symport | H+ [extracellular] + ocdca [extracellular] <=> H+ [cytosol] + ocdca [cytosol] | several | - | 3769 | -
Potassium uptake | K+ [extracellular] <=> K+ [cytosol] | several | 1.A.1.-.- | 1534 or 3234 or 2407 or 1692 or 3632 | -
adenine transport in via proton symport | H+ [extracellular] + Adenine [extracellular] <=> H+ [cytosol] + Adenine [cytosol] | several | - | 1195 | -
Adenosylcobalamin transport via ABC system (periplasm) | H2O [cytosol] + ATP [cytosol] + Calomide [extracellular] => ADP [cytosol] + Phosphate [cytosol] + H+ [cytosol] + Calomide [cytosol] | several | 3.6.3.33 | 1341 or 3039 | -
H2Ot5 | H2O [cytosol] => H2O [extracellular] | several | - | - | -
Mg2+-importing ATPase | H2O [cytosol] + ATP [cytosol] + Mg [extracellular] => ADP [cytosol] + Phosphate [cytosol] + H+ [cytosol] + Mg [cytosol] | several | 3.6.3.2, 7.2.2.m | - | -
ATP phosphohydrolase (ferric-ion-transporting) | H2O [cytosol] + ATP [cytosol] + fe3 [extracellular] => ADP [cytosol] + Phosphate [cytosol] + H+ [cytosol] + fe3 [cytosol] | several | 3.6.3.30, 7.2.2.e | - | -
O2 transport via diffusion | O2 [extracellular] <=> O2 [cytosol] | several | - | - | -
Methanol diffusion | Methanol [extracellular] <=> Methanol [cytosol] | several | - | - | -
CO2 transporter via diffusion | CO2 [extracellular] <=> CO2 [cytosol] | several | - | - | -
Copper transport via ABC system | H2O [cytosol] + ATP [cytosol] + Cu2+ [extracellular] => ADP [cytosol] + Phosphate [cytosol] + Cu2+ [cytosol] + H+ [cytosol] | several | - | 2054 or 275 or 318 | -
Copper-transporting ATPase | H2O [cytosol] + ATP [cytosol] + Cu2+ [cytosol] => ADP [cytosol] + Phosphate [cytosol] + Cu2+ [extracellular] + H+ [cytosol] | several | 3.6.3.-, 3.6.3.4, 3.A.3.-.- | 2054 or 275 or 318 | -

Genes: 2342, 3728, 3503, 275, 318, 856, 1236, 1805, 3039, 1341, 1195, 1479, 1329, 813, 2054, 3260, 3788, 3786, 3787, 1398, 400, 1749, 2834, 2836, 16, 15, 732, 852, 854, 1729, 853, 1865, 3805, 3808, 794, 795, 3806, 3807, 3727, 3504, 3769, 3387, 73, 3723, 1634, 1441, 1524, 3348, 939, 937, 938, 936, 3049, 2309, 2470, 2583, 1975, 290, 3714, 1974, 1842, 3048, 2494, 72, 3718, 1947, 522, 504, 379, 681, 679, 3070, 803, 3406, 3165, 678, 4028, 3913, 4027, 3914, 3911, 3219, 1534, 3234, 2407, 1692, 3632, 680

Subsystem: Transport